One subsystem of Oscillatoria-nigro-viridis (paromita98/RECONSTRUCTION-OF-GENOME-SCALE-METABOLIC-MODEL), a genome-scale metabolic model of an organism or community that the file does not name: 8 reactions and 11 genes.

1. carbonate hydro-lyase (carbon-dioxide-forming), EC 4.2.1.1
   H+ + H2CO3 <=> H2O + CO2  (cytosol)
   Genes: NC_019729_1_1743752_1743180 and NC_019729_1_3736891_3736403 and NC_019729_1_3737585_3737004 and NC_019729_1_3982766_3983947 and NC_019729_1_6097264_6098760
   KEGG R00132, R10092; MetaNetX MNXR100482

2. 3-oxopropanoate:NADP+ oxidoreductase (CoA-malonylating), EC 1.2.1.18
   NADP + CoA + 3-Oxopropanoate <=> H+ + NADPH + Malonyl-CoA  (cytosol)
   KEGG R00740; MetaNetX MNXR106663

3. 3-Hydroxypropionyl-CoA hydro-lyase, EC 4.2.1.116
   3-Hydroxypropanoyl-CoA <=> H2O + Acrylyl-CoA  (cytosol)
   KEGG R03045; MetaNetX MNXR100691

4. Acetyl-CoA carbon-dioxide ligase, EC 2.1.3.15
   Acetyl-CoA + carboxybiotin => Malonyl-CoA + BIOT  (cytosol)
   Genes: NC_019729_1_1097967_1098917 and NC_019729_1_5779036_5778188

5. succinate-semialdehyde:NADP+ oxidoreductase (CoA-acylating), EC 1.2.1.76
   H+ + NADPH + Succinyl-CoA <=> NADP + CoA + 4-Oxobutanoate  (cytosol)
   Genes: NC_019729_1_6436876_6439458

6. 3-hydroxypropionate:NADP+ oxidoreductase, EC 1.1.1.298
   H+ + NADPH + 3-Oxopropanoate => NADP + Hydracrylic acid  (cytosol)
   Genes: NC_019729_1_4777165_4777923

7. biotin-carboxyl-carrier-protein:carbon-dioxide ligase (ADP-forming), EC 6.3.4.14
   ATP + H2CO3 + Holo-[carboxylase] => Phosphate + H+ + ADP + Carboxybiotin-carboxyl-carrier protein  (cytosol)
   Genes: NC_019729_1_1901165_1904761 or NC_019729_1_3893340_3894686
   KEGG R04385; MetaNetX MNXR96330

8. Acetyl-CoA:carbon-dioxide ligase (ADP-forming), EC 2.1.3.15
   Acetyl-CoA + Carboxybiotin-carboxyl-carrier protein => Malonyl-CoA + Holo-[carboxylase]  (cytosol)
   Genes: NC_019729_1_1097967_1098917 and NC_019729_1_5779036_5778188
   KEGG R04386; MetaNetX MNXR95220

Subsystem: 3-hydroxypropanoate/4-hydroxybutanate cycle